Vitamin B2 metabolism in Bacillus cereus HuA2 1
Subsystem of AGORA2 Bacillus cereus HuA2 1, a genome-scale metabolic model of Bacillus cereus HuA2 1, version 2.01. It holds 13 reactions and 20 genes.

- D-ribulose 5-phosphate(2-) → 3,4-dihydroxy-2-butanone 4-phosphate + Formate + H+ in the cytosol. 3,4-Dihydroxy-2-butanone-4-phosphate synthase (EC 4.1.99.12), encoded by 1053201.3.3792_6.peg.
- 4-(1-D-Ribitylamino)-5-aminouracil + 3,4-dihydroxy-2-butanone 4-phosphate → 6,7-Dimethyl-8-(1-D-ribityl)lumazine + 2 H2O + phosphate in the cytosol. riboflavin synthase (EC 2.5.1.9), encoded by 1053201.3.3793_8.peg.
- 2 6,7-Dimethyl-8-(1-D-ribityl)lumazine → 4-(1-D-Ribitylamino)-5-aminouracil + Riboflavin in the cytosol. riboflavin synthase (EC 2.5.1.9), encoded by 1053201.3.3791_10.peg.
- ATP + Riboflavin → ADP + FMN + H+ in the cytosol. Riboflavin Kinase (EC 2.7.1.26), encoded by 1053201.3.3415_17_19.peg.
- ATP + FMN + H+ → FAD + Diphosphate in the cytosol. FMN Adenylyltransferase (EC 2.7.7.2), encoded by 1053201.3.3415_17_19.peg.
- 2,5-Diamino-6-(ribosylamino)-4-(3H)-pyrimidinone 5-phosphate + H2O + H+ → 5-Amino-6-(5-phosphoribosylamino)uracil + Ammonium in the cytosol. diaminohydroxyphosphoribosylaminopryrimidine deaminase (25drapp) (EC 3.5.4.26), encoded by 1053201.3.3790_2_5.peg.
- 5-Amino-6-(5-phosphoribosylamino)uracil + H+ + NADPH → 5-Amino-6-(5-phosphoribitylamino)uracil + NADP+ in the cytosol. 5-amino-6-(5-phosphoribosylamino)uracil reductase (EC 1.1.1.193), encoded by 1053201.3.3790_2_5.peg.
- 5-Amino-6-(5-phosphoribitylamino)uracil + H2O → 4-(1-D-Ribitylamino)-5-aminouracil + phosphate in the cytosol. pyrimidine phosphatase (EC 3.1.3.-), no gene assigned.
- 4 Fe2+ + 4 H+ + O2 → 4 Fe3+ + 2 H2O in the cytosol. Ferroxidase (EC 1.16.3.1), encoded by IG3_RS07170 or IG3_RS24765.
- GTP + 3 H2O → 2,5-Diamino-6-hydroxy-4-(5-phosphoribosylamino)-pyrimidine + Formate + 2 H+ + Diphosphate in the cytosol. GTP cyclohydrolase II (EC 3.5.4.25), encoded by 1053201.3.3792_6.peg.
- 2,5-Diamino-6-hydroxy-4-(5-phosphoribosylamino)-pyrimidine + H2O + H+ → 5-Amino-6-(5-phosphoribosylamino)uracil + Ammonium in the cytosol. diaminohydroxyphosphoribosylaminopyrimidine deaminase (EC 3.5.4.26), encoded by IG3_RS18320 and IG3_RS18320.
- ATP + GTP → AMP + Guanosine 3-diphosphate 5-triphosphate + H+ in the cytosol. GTP diphosphokinase (EC 2.7.6.5), encoded by IG3_RS19825 or (IG3_RS26155 or WP_002015229.1 or IG3_RS03200 or WP_002138443.1 or IG3_RS09445 or IG3_RS19515 or WP_002136298.1 or WP_002204064.1 or WP_002134972.1).
- H2O + NMN → phosphate + N-Ribosylnicotinamide in the cytosol. 5-Nucleotidase (dTMP) (EC 3.1.3.35, 3.1.3.5, 3.1.3.89), encoded by IG3_RS02215 or IG3_RS18270.